AGORA2 Acinetobacter baumannii IS 235: Cell wall biosynthesis
Organism: Acinetobacter baumannii IS 235
34 reactions and 20 genes.

1. Ethanolamine ammonia-lyase, EC 4.3.1.7
   Ethanolamine -> Acetaldehyde + Ammonium  (cytosol)
   Genes: ACINIS235_RS18920 or ACINIS235_RS18925

2. glucosamine-1-phosphate N-acetyltransferase, EC 2.3.1.157
   Acetyl-CoA + D-Glucosamine 1-phosphate -> N-Acetyl-D-glucosamine 1-phosphate + CoA + H+  (cytosol)
   Genes: 903905.3.567_5_4.peg

3. glutamine synthetase (uaaAgld), EC 6.3.1.2
   ATP + Ammonium + Undecaprenyl-diphospho-N-acetylmuramoyl-(N-acetylglucosamine)-L-alanyl-D-glutamyl-L-lysyl-D-alanyl-D-alanine -> ADP + H+ + phosphate + Undecaprenyl-diphospho-N-acetylmuramoyl-(N-acetylglucosamine)-L-alanyl-D-glutaminyl-L-lysyl-D-alanyl-D-alanine  (cytosol)
   Genes: ACINIS235_RS09455

4. 3-hydroxybutyryl-CoA dehydrogenase, EC 1.1.1.157
   3-hydroxyadipyl-CoA + NAD+ -> 2 H+ + NADH + 3-Oxoadipyl-CoA  (cytosol)

5. Hexadecanoyl(palmitoyl)-glycerol-3-phosphate O-acyltransferase
   Glycerol 3-phosphate + fa6coa,Iso-C16:0 CoA Isohexadecanoyl-CoA <-> 1-hexadecanoyl-sn-glycerol 3-phosphate + CoA  (cytosol)
   Genes: ACINIS235_RS06270

6. phosphoglucosamine mutase, EC 5.4.2.10
   D-Glucosamine 1-phosphate <-> D-Glucosamine 6-phosphate  (cytosol)
   Genes: 903905.3.493_3.peg

7. Polyglycerol-phosphate alpha-glucosyltransferase
   Prenol-45n teichoic acid + 45 UDPglucose <-> 45 H+ + Prenol-45n teichoic acid-glucose substituted + 45 UDP  (cytosol)
   Genes: ACINIS235_RS14020 or ACINIS235_RS13530

8. Stearoyl-glycerol-3-phosphate O-acyltransferase
   Glycerol 3-phosphate + Stearoyl-CoA (n-C18:0CoA) -> 1-octadecanoyl-sn-glycerol 3-phosphate + CoA  (cytosol)
   Genes: ACINIS235_RS06270

9. Tetradecanoyl-CoA(myristoyl)-glycerol-3-phosphate O-acyltransferase
   Glycerol 3-phosphate + Tetradecanoyl-CoA (n-C14:0CoA) <-> 1-tetradecanoyl-sn-glycerol 3-phosphate + CoA  (cytosol)
   Genes: ACINIS235_RS06270

10. DTDP-4-Dehydrorhamnose 3, 5-Epimerase, EC 5.1.3.13
   dTDP-4-dehydro-6-deoxy-alpha-D-glucose(2-) -> dTDP-4-dehydro-6-deoxy-L-mannose(2-)  (cytosol)

11. Myristoyl-lipoteichoic acid synthesis n=24 linked glucose substituted
   Myristoyllipoteichoic acid (n=24), linked, unsubstituted + 24 UDPglucose <-> 24 H+ + Myristoyllipoteichoic acid (n=24), linked, glucose substituted + 24 UDP  (cytosol)
   Genes: ACINIS235_RS13530 or ACINIS235_RS14020

12. Palmitoyl-lipoteichoic acid synthesis n=24 linked glucose substituted
   Palmitoyllipoteichoic acid (n=24), linked, unsubstituted + 24 UDPglucose <-> 24 H+ + Palmitoyllipoteichoic acid (n=24), linked, glucose substituted + 24 UDP  (cytosol)
   Genes: ACINIS235_RS14020 or ACINIS235_RS13530

13. Stearoyl-lipoteichoic acsd synthesis n=24 linked glucose substituted
   Stearoyllipoteichoic acid (n=24), linked, unsubstituted + 24 UDPglucose <-> 24 H+ + Stearoyllipoteichoic acid (n=24), linked, glucose substituted + 24 UDP  (cytosol)
   Genes: ACINIS235_RS13530 or ACINIS235_RS14020

14. Anteisopentadecanoyl-lipoteichoic acid synthesis n=24 linked glucose substituted
   Anteisopentadecanoyllipoteichoic acid (n=24), linked, unsubstituted + 24 UDPglucose <-> Anteisopentadecanoyllipoteichoic acid (n=24), linked, glucose substituted + 24 H+ + 24 UDP  (cytosol)
   Genes: ACINIS235_RS13530 or ACINIS235_RS14020

15. Anteisoheptadecanoyl-lipoteichoic acid synthesis n=24 linked glucose substituted
   Anteisoheptadecanoyllipoteichoic acid (n=24), linked, unsubstituted + 24 UDPglucose <-> Anteisoheptadecanoyllipoteichoic acid (n=24), linked, glucose substituted + 24 H+ + 24 UDP  (cytosol)
   Genes: ACINIS235_RS13530 or ACINIS235_RS14020

16. Isotetradecanoyl-lipoteichoic acid synthesis n=24 linked glucose substituted
   Isotetradecanoyllipoteichoic acid (n=24), linked, unsubstituted + 24 UDPglucose <-> 24 H+ + Isotetradecanoyllipoteichoic acid (n=24), linked, glucose substituted + 24 UDP  (cytosol)
   Genes: ACINIS235_RS13530 or ACINIS235_RS14020

17. Isopentadecanoyl-lipoteichoic acid synthesis n=24 linked glucose substituted
   Isopentadecanoyllipoteichoic acid (n=24), linked, unsubstituted + 24 UDPglucose <-> 24 H+ + Isopentadecanoyllipoteichoic acid (n=24), linked, glucose substituted + 24 UDP  (cytosol)
   Genes: ACINIS235_RS13530 or ACINIS235_RS14020

18. Isohexadecanoyl-lipoteichoic acid synthesis n=24 linked glucose substituted
   Isohexadecanoyllipoteichoic acid (n=24), linked, unsubstituted + 24 UDPglucose <-> 24 H+ + Isohexadecanoyllipoteichoic acid (n=24), linked, glucose substituted + 24 UDP  (cytosol)
   Genes: ACINIS235_RS13530 or ACINIS235_RS14020

19. Isoheptadecanoyl-lipoteichoic acid synthesis n=24 linked glucose substituted
   Isoheptadecanoyllipoteichoic acid (n=24), linked, unsubstituted + 24 UDPglucose <-> 24 H+ + Isoheptadecanoyllipoteichoic acid (n=24), linked, glucose substituted + 24 UDP  (cytosol)
   Genes: ACINIS235_RS14020 or ACINIS235_RS13530

20. UDP-N-acetylenolpyruvoylglucosamine reductase, EC 1.1.1.158
   H+ + NADPH + UDP-N-acetyl-3-O-(1-carboxyvinyl)-D-glucosamine -> NADP+ + UDP-N-acetylmuramate  (cytosol)
   Genes: ACINIS235_RS18625

21. UDP-N-acetylmuramoyl-L-alanine synthetase, EC 6.3.2.8
   L-alanine + ATP + UDP-N-acetylmuramate -> ADP + H+ + phosphate + UDP-N-acetylmuramoyl-L-alanine  (cytosol)
   Genes: ACINIS235_RS07475

22. UDP-N-acetylmuramoyl-L-alanyl-D-glutamate synthetase, EC 6.3.2.9
   ATP + D-Glutamate + UDP-N-acetylmuramoyl-L-alanine -> ADP + H+ + phosphate + UDP-N-acetylmuramoyl-L-alanyl-D-glutamate  (cytosol)
   Genes: ACINIS235_RS05290

23. UDP-N-acetylmuramoyl-L-alanyl-D-glutamyl-meso-2,6-diaminopimelate synthetase, EC 6.3.2.13
   meso-2,6-Diaminoheptanedioate + ATP + UDP-N-acetylmuramoyl-L-alanyl-D-glutamate -> ADP + H+ + phosphate + UDP-N-acetylmuramoyl-L-alanyl-D-gamma-glutamyl-meso-2,6-diaminopimelate  (cytosol)
   Genes: ACINIS235_RS06810

24. UDP-N-acetylmuramoyl-L-alanyl-D-glutamyl-meso-2,6-diaminopimeloyl-D-alanyl-D-alanine synthetase, EC 6.3.2.15
   D-Alanyl-D-alanine + ATP + UDP-N-acetylmuramoyl-L-alanyl-D-gamma-glutamyl-meso-2,6-diaminopimelate -> ADP + H+ + phosphate + UDP-N-acetylmuramoyl-L-alanyl-D-glutamyl-meso-2,6-diaminopimeloyl-D-alanyl-D-alanine  (cytosol)

25. phospho-N-acetylmuramoyl-pentapeptide-transferase (meso-2,6-diaminopimelate), EC 2.7.8.13
   Undecaprenyl phosphate + UDP-N-acetylmuramoyl-L-alanyl-D-glutamyl-meso-2,6-diaminopimeloyl-D-alanyl-D-alanine -> Undecaprenyl-diphospho-N-acetylmuramoyl-L-alanyl-D-glutamyl-meso-2,6-diaminopimeloyl-D-alanyl-D-alanine + UMP  (cytosol)
   Genes: ACINIS235_RS06800

26. UDP-N-acetylglucosamine-N-acetylmuramyl-(pentapeptide)pyrophosphoryl-undecaprenol N-acetylglucosamine transferase, EC 2.4.1.227
   UDP-N-acetyl-alpha-D-glucosamine(2-) + Undecaprenyl-diphospho-N-acetylmuramoyl-L-alanyl-D-glutamyl-meso-2,6-diaminopimeloyl-D-alanyl-D-alanine -> H+ + Undecaprenyl-diphospho-N-acetylmuramoyl-(N-acetylglucosamine)-L-ala-D-glu-meso-2,6-diaminopimeloyl-D-ala-D-ala + UDP  (cytosol)
   Genes: ACINIS235_RS07480

27. glutamine synthetase (uaagmda), EC 6.3.1.2
   ATP + Ammonium + Undecaprenyl-diphospho-N-acetylmuramoyl-(N-acetylglucosamine)-L-ala-D-glu-meso-2,6-diaminopimeloyl-D-ala-D-ala -> ADP + H+ + phosphate + Undecaprenyl-diphospho-N-acetylmuramoyl-(N-acetylglucosamine)-L-alanyl-D-glutaminyl-meso-2,6-diaminopimeloyl-D-alanyl-D-alanine  (cytosol)
   Genes: ACINIS235_RS09455

28. Peptidoglycan subunit synthesis
   Peptidoglycan polymer (n-1 subunits) + H+ + Undecaprenyl-diphospho-N-acetylmuramoyl-(N-acetylglucosamine)-L-ala-D-glu-meso-2,6-diaminopimeloyl-D-ala-D-ala -> Peptidoglycan polymer (n subunits) + CO2 + Undecaprenyl diphosphate  (cytosol)
   Genes: ACINIS235_RS11400 or ACINIS235_RS06785

29. undecaprenyl-diphosphatase, EC 3.6.1.27
   H2O + Undecaprenyl diphosphate -> H+ + phosphate + Undecaprenyl phosphate  (cytosol)
   Genes: ACINIS235_RS20400

30. phospho-N-acetylmuramoyl-pentapeptide-transferase (gamma-glutamate), EC 2.7.8.13
   UDP-N-acetylmuramoyl-L-alanyl-gamma-D-glutamyl-L-lysyl-D-alanyl-D-alanine + Undecaprenyl phosphate -> Undecaprenyl-diphospho-N-acetylmuramoyl-L-alanyl-gamma-D-glutamyl-L-lysyl-D-alanyl-D-alanine + UMP  (cytosol)
   Genes: ACINIS235_RS06800

31. UDP-N-acetylglucosamine-N-acetylmuramyl-(pentapeptide)pyrophosphoryl-undecaprenol N-acetylglucosamine transferase, EC 2.4.1.227
   Undecaprenyl-diphospho-N-acetylmuramoyl-L-alanyl-gamma-D-glutamyl-L-lysyl-D-alanyl-D-alanine + UDP-N-acetyl-alpha-D-glucosamine(2-) -> H+ + Undecaprenyl-diphospho-N-acetylmuramoyl-(N-acetylglucosamine)-L-alanyl-gamma-D-glutamyl-L-lysyl-D-alanyl-D-alanine + UDP  (cytosol)
   Genes: ACINIS235_RS07480

32. glutamine synthetase (uaaGgla), EC 6.3.1.2
   ATP + Ammonium + Undecaprenyl-diphospho-N-acetylmuramoyl-(N-acetylglucosamine)-L-alanyl-gamma-D-glutamyl-L-lysyl-D-alanyl-D-alanine -> ADP + H+ + phosphate + Undecaprenyl-diphospho-N-acetylmuramoyl-(N-acetylglucosamine)-L-alanyl-D-isoglutaminyl-L-lysyl-D-alanyl-D-alanine  (cytosol)
   Genes: ACINIS235_RS09455

33. Undecaprenyl diphosphate synthase, EC 2.5.1.31
   Farnesyl diphosphate + 8 Isopentenyl diphosphate -> 8 Diphosphate + Undecaprenyl diphosphate  (cytosol)
   Genes: ACINIS235_RS18380

34. URFGTT, EC 2.1.1.-
   2-Octaprenyl-6-methoxy-1,4-benzoquinone + S-Adenosyl-L-methionine -> 2-Octaprenyl-3-methyl-6-methoxy-1,4-benzoquinone + S-Adenosyl-L-homocysteine + H+  (cytosol)
   Genes: 903905.3.1174_13.peg or 903905.3.3457_13.peg